One subsystem of Ustilago Maydis Genome-Scale Metabolic Model (iAMB-RWTH-Aachen/Ustilago_maydis-GEM), a genome-scale metabolic model of Mycosarcoma maydis: 9 reactions and 7 genes.

1. GTP 7,8-8,9-dihydrolase (pyrophosphate-forming), EC 3.5.4.25
   3 H2O + GTP -> 2 H+ + diphosphate + 2,5-diamino-6-(5-phospho-D-ribosylamino)pyrimidin-4(3H)-one + formate  (cytoplasm)
   Genes: (um04826) or (um00386)

2. 2,5-diamino-6-ribosylamino-4(3H)-pyrimidinone 5'-phosphate reductase, EC 1.1.1.302
   2,5-diamino-6-(5-phospho-D-ribosylamino)pyrimidin-4(3H)-one + NADH + H+ -> 2,5-diamino-6-(5-phospho-D-ribitylamino)pyrimidin-4(3H)-one + NAD+  (cytoplasm)
   Genes: um06022

3. 2,5-diamino-6-ribitylamino-4(3H)-pyrimidinone 5'-phosphate deaminase, EC 3.5.4.-
   H+ + 2,5-diamino-6-(5-phospho-D-ribitylamino)pyrimidin-4(3H)-one + H2O -> 5-amino-6-(5-phospho-D-ribitylamino)uracil + ammonium  (cytoplasm)

4. pyrimidine phosphatase
   5-amino-6-(5-phospho-D-ribitylamino)uracil + H2O -> 5-amino-6-(D-ribitylamino)uracil + phosphate  (cytoplasm)

5. 6,7-Dimethyl-8-(1-D-ribityl)lumazine:6,7-dimethyl-8-(1-D-ribityl), EC 2.5.1.78
   5-amino-6-(D-ribitylamino)uracil + 1-deoxy-L-glycero-tetrulose 4-phosphate -> H+ + 6,7-dimethyl-8-(1-D-ribityl)lumazine + phosphate + 2 H2O  (cytoplasm)
   Genes: um10373

6. 6,7-Dimethyl-8-(1-D-ribityl)lumazine:6,7-dimethyl-8-(1-D-ribityl), EC 2.5.1.9
   H+ + 2 6,7-dimethyl-8-(1-D-ribityl)lumazine -> 5-amino-6-(D-ribitylamino)uracil + riboflavin  (cytoplasm)
   Genes: um11363

7. ATP:riboflavin 5'-phosphotransferase, EC 2.7.1.26
   riboflavin + ATP -> H+ + FMN + ADP  (cytoplasm)
   Genes: um11141

8. ATP:FMN adenylyltransferase, EC 2.7.7.2
   FMN + ATP + H+ -> FAD + diphosphate  (cytoplasm)
   Genes: um11141

9. 3,4-Dihydroxy-2-butanone 4-phosphate synthase, EC 4.1.99.12
   D-ribulose 5-phosphate -> H+ + formate + 1-deoxy-L-glycero-tetrulose 4-phosphate  (cytoplasm)
   Genes: um06236

Genes: um04826, um00386, um11141, um06236, um10373, um06022, um11363

Subsystem: flavin biosynthesis III (fungi)